One subsystem of KBase model GCF_001050435.1, a genome-scale metabolic model of Levilactobacillus koreensis: 17 reactions and 3 genes.
The model file names no subsystems; reactions are grouped by the subsystem or pathway that their identifiers have in BiGG, VMH, KEGG or MetaCyc, so a group may be only a fragment of its pathway.

- ATP + L-Glutamate + tRNA-Glu → PPi + AMP + H+ + L-Glutamyl-tRNA-Glu in the cytosol. L-Glutamate:tRNA(Glu) ligase (AMP-forming) (EC 6.1.1.17, 6.1.1.24), encoded by ABN16_RS01900. KEGG R05578.
- O2 + 4 H+ + 4 Fe2+ ⇌ 2 H2O + 4 fe3 in the cytosol. Fe(II):oxygen oxidoreductase (EC 1.16.3.1), encoded by ABN16_RS06215. KEGG R00078.
- Protoporphyrin + Fe2+ ⇌ Heme + 2 H+ in the cytosol. protoheme ferro-lyase (protoporphyrin-forming) (EC 4.99.1.1), encoded by ABN16_RS08330. KEGG R00310.
- Nicotinate ribonucleotide + Dimethylbenzimidazole → H+ + Niacin + alpha-Ribazole 5'-phosphate in the cytosol. Nicotinate-nucleotide:dimethylbenzimidazole phospho-D-ribosyltransferase (EC 2.4.2.21), no gene assigned. KEGG R04148.
- H2O + alpha-Ribazole 5'-phosphate → Phosphate + alpha-Ribazole in the cytosol. alpha-ribazole 5-phosphate phosphatase (EC 3.1.3.73), no gene assigned. KEGG R04594.
- alpha-Ribazole + Adenosylcobinamide-GDP → H+ + GMP + Calomide in the cytosol. Adenosylcobalamin 5'-phosphate synthase (EC 2.7.8.26), no gene assigned. KEGG R05223.
- 2 5-Aminolevulinate → 2 H2O + H+ + Porphobilinogen in the cytosol. 5-aminolevulinate hydro-lyase (adding 5-aminolevulinate and cyclizing; porphobilinogen-forming) (EC 4.2.1.24), no gene assigned. KEGG R00036.
- H2O + 4 Porphobilinogen → 4 NH3 + Hydroxymethylbilane in the cytosol. porphobilinogen:(4-[2-carboxyethyl]-3-[carboxymethyl]pyrrol-2-yl)methyltransferase (hydrolysing) (EC 2.5.1.61, 4.3.1.8), no gene assigned. KEGG R00084.
- Hydroxymethylbilane → H2O + UroporphyrinogenIII in the cytosol. Hydroxymethylbilane hydro-lyase(cyclizing) (EC 4.2.1.75), no gene assigned. KEGG R03165.
- 2 S-Adenosyl-L-methionine + UroporphyrinogenIII → 2 S-Adenosyl-homocysteine + H+ + Precorrin 2 in the cytosol. S-Adenosyl-L-methionine:uroporphyrin-III C-methyltransferase (EC 2.1.1.107), no gene assigned. KEGG R03194.
- NAD + Precorrin 2 → NADH + 2 H+ + Sirohydrochlorin in the cytosol. S-Adenosyl-L-methionine:uroporphyrin-III C-methyltransferase (EC 1.3.1.76), no gene assigned. KEGG R03947.
- Sirohydrochlorin + Fe2+ → 2 H+ + Siroheme in the cytosol. S-Adenosyl-L-methionine:uroporphyrin-III C-methyltransferase (EC 4.99.1.4), no gene assigned. KEGG R02864.
- 4 H+ + UroporphyrinogenIII → 4 CO2 + CoproporphyrinogenIII in the cytosol. Uroporphyrinogen-III carboxy-lyase (EC 4.1.1.37), no gene assigned. KEGG R03197.
- O2 + 2 H+ + CoproporphyrinogenIII → 2 H2O + 2 CO2 + ProtoporphyrinogenIX in the cytosol. Coproporphyrinogen:oxygen oxidoreductase(decarboxylating) (EC 1.3.3.3), no gene assigned. KEGG R03220.
- ATP + H+ + Cobinamide → Triphosphate + Adenosyl cobinamide in the cytosol. ATP:cobinamide Cobeta-adenosyltransferase (EC 2.5.1.17), no gene assigned. KEGG R07268.
- ATP + Adenosyl cobinamide → ADP + H+ + Adenosyl cobinamide phosphate in the cytosol. Adenosyl cobinamide kinase (EC 2.7.1.156), no gene assigned. KEGG R05221.
- GTP + Adenosyl cobinamide phosphate → PPi + H+ + Adenosylcobinamide-GDP in the cytosol. Adenosyl cobinamide phosphate guanyltransferase (EC 2.7.7.62), no gene assigned. KEGG R05222.

Genes: ABN16_RS01900, ABN16_RS06215, ABN16_RS08330

Subsystem: Porphyrin and chlorophyll metabolism